# Cardiolipin Biosynthesis CL(i-13:0/14:0/i-20:0/22:0) (PW316410)

Organism: Mus musculus
Category: Metabolic
Propagated by homology from PW233358

## Summary
Cardiolipin (CL) is an important component of the inner mitochondrial membrane where it constitutes about 20% of the total lipid composition. It is essential for the optimal function of numerous enzymes that are involved in mitochondrial energy metabolism (Wikipedia). Cardiolipin biosynthesis occurs mainly in the mitochondria, but there also exists an alternative synthesis route for CDP-diacylglycerol that takes place in the endoplasmic reticulum. This second route may supplement this pathway. All membrane-localized enzymes are coloured dark green in the image. First, dihydroxyacetone phosphate (or glycerone phosphate) from glycolysis is used by the cytosolic enzyme glycerol-3-phosphate dehydrogenase [NAD(+)] to synthesize sn-glycerol 3-phosphate. Second, the mitochondrial outer membrane enzyme glycerol-3-phosphate acyltransferase esterifies an acyl-group to the sn-1 position of sn-glycerol 3-phosphate to form 1-acyl-sn-glycerol 3-phosphate (lysophosphatidic acid or LPA). Third, the enzyme 1-acyl-sn-glycerol-3-phosphate acyltransferase converts LPA into phosphatidic acid (PA or 1,2-diacyl-sn-glycerol 3-phosphate) by esterifying an acyl-group to the sn-2 position of the glycerol backbone. PA is then transferred to the inner mitochondrial membrane to continue cardiolipin synthesis. Fourth, magnesium-dependent phosphatidate cytidylyltransferase catalyzes the conversion of PA into CDP-diacylglycerol. Fifth, CDP-diacylglycerol--glycerol-3-phosphate 3-phosphatidyltransferase synthesizes phosphatidylglycerophosphate (PGP). Sixth, phosphatidylglycerophosphatase and protein-tyrosine phosphatase dephosphorylates PGP to form phosphatidylglycerol (PG). Last, cardiolipin synthase catalyzes the synthesis of cardiolipin by transferring a phosphatidyl group from a second CDP-diacylglycerol to PG. It requires a divalent metal cation cofactor.

## Reactions among these elements
1. Dihydroxyacetone phosphate + NADH => Glycerol 3-phosphate + NAD; catalyst: Glycerol-3-phosphate dehydrogenase [NAD(+)], cytoplasmic (Gpd1)
2. Isotridecanoyl-CoA + Glycerol 3-phosphate => Coenzyme A + LysoPA(i-13:0/0:0); catalyst: Glycerol-3-phosphate acyltransferase

## Proteins
Glycerol-3-phosphate dehydrogenase [NAD(+)], cytoplasmic (Gpd1, P13707); Glycerol-3-phosphate dehydrogenase [NAD(+)], cytoplasmic (Gpd1, Q5DTS5); 1-Acyl-sn-glycerol-3-phosphate acyltransferase epsilon (Agpat5, Q9D1E8); 1-acyl-sn-glycerol-3-phosphate acyltransferase epsilon (Agpat5, Q8CGN6); Phosphatidate cytidylyltransferase 2 (Cds2, Q99L43); Phosphatidate cytidylyltransferase 2 (Cds2, Q6NSU1); CDP-diacylglycerol--glycerol-3-phosphate 3-phosphatidyltransferase, mitochondrial (Pgs1, Q8BHF7); CDP-diacylglycerol--glycerol-3-phosphate 3-phosphatidyltransferase, mitochondrial (Pgs1, Q8R4R7); Phosphatidylglycerophosphatase and protein-tyrosine phosphatase 1 (Ptpmt1, Q66GT5); Phosphatidylglycerophosphatase and protein-tyrosine phosphatase 1 (Ptpmt1, Q9D622); Glycerol-3-phosphate acyltransferase; Cardiolipin synthase

## Genes in the diagram
Gpam, Crls1

## Metabolites
Coenzyme A; Cytidine monophosphate; Cytidine triphosphate; Dihydroxyacetone phosphate; Glycerol 3-phosphate; Hydrogen Ion; Isotridecanoyl-CoA; LysoPA(i-13:0/0:0); NAD; NADH; PG(16:0/16:0); Phosphate; Pyrophosphate; Tetradecanoyl-CoA ; Water